Pyruvate metabolism in Corynebacterium efficiens YS-314
Subsystem of KBase model GCF_000011305.1, a genome-scale metabolic model of Corynebacterium efficiens YS-314. It holds 6 reactions and 7 genes.
The model file names no subsystems; reactions are grouped by the subsystem or pathway that their identifiers have in BiGG, VMH, KEGG or MetaCyc, so a group may be only a fragment of its pathway.

- 2 Cytochrome c3+ + L-Lactate ⇌ Pyruvate + 2 H+ + 2 Cytochrome c2+ in the cytosol. (S)-Lactate:ferricytochrome-c 2-oxidoreductase (EC 1.1.2.3), encoded by CE_RS13620 and CE_RS13665.
- H2O + Acetylphosphate → Phosphate + Acetate + H+ in the cytosol. Acetyl phosphate phosphohydrolase (EC 3.6.1.7), encoded by CE_RS09810.
- H2O + Acetyl-CoA + Glyoxalate → CoA + H+ + L-Malate in the cytosol. acetyl-CoA:glyoxylate C-acetyltransferase (thioester-hydrolysing, carboxymethyl-forming) (EC 2.3.3.9, 4.1.3.2), encoded by CE_RS11075.
- FAD + H+ + L-Malate ⇌ Oxaloacetate + FADH2 in the cytosol. (S)-Malate:(acceptor) oxidoreductase (EC 1.1.5.4), encoded by CE_RS09450.
- Phosphate + Oxaloacetate + H+ ⇌ H2O + CO2 + Phosphoenolpyruvate in the cytosol. phosphate:oxaloacetate carboxy-lyase (adding phosphate;phosphoenolpyruvate-forming) (EC 4.1.1.31), encoded by CE_RS08485.
- NAD + L-Malate → NADH + CO2 + Pyruvate in the cytosol. (S)-malate:NAD+ oxidoreductase (decarboxylating) (EC 1.1.1.38, 1.1.1.39), encoded by CE_RS14000.